Pathway: Microbial metabolism in diverse environments - Komagataeibacter europaeus (part 1 of 2)
KEGG pathway keu01120
Organism: Komagataeibacter europaeus (Prokaryotes > Bacteria > Alphaproteobacteria > Komagataeibacter)
Genes are placed on KEGG's reference pathway by orthology. The organism may not use every step.
Only part of this genome's gene assignments is listed here.
Class: Pathway map

Pentose phosphate pathway (Pentose phosphate cycle) (module M00004, complete in this genome):
1. beta-D-Glucose 6-phosphate <=> D-Glucono-1,5-lactone 6-phosphate. beta-D-Glucose 6-phosphate + NADP+ <=> D-Glucono-1,5-lactone 6-phosphate + NADPH + H+ (R02736, EC 1.1.1.363, 1.1.1.49). Catalysed by glucose-6-phosphate 1-dehydrogenase: g6pD (S101446_00746), S101446_01192, S101446_02454, S101446_02555. Alternatively: beta-D-Glucose 6-phosphate + NAD+ <=> D-Glucono-1,5-lactone 6-phosphate + NADH + H+ (R10907, EC 1.1.1.363). Catalysed by glucose-6-phosphate 1-dehydrogenase: g6pD, S101446_01192, S101446_02454, S101446_02555.
2. D-Glucono-1,5-lactone 6-phosphate <=> 6-Phospho-D-gluconate. D-Glucono-1,5-lactone 6-phosphate + H2O <=> 6-Phospho-D-gluconate (R02035, EC 3.1.1.31). Catalysed by 6-phosphogluconolactonase: pglS (S101446_00748), S101446_02558; 6-phosphogluconolactonase: S101446_00954.
3. 6-Phospho-D-gluconate <=> D-Ribulose 5-phosphate. 6-Phospho-D-gluconate + NADP+ <=> D-Ribulose 5-phosphate + CO2 + NADPH + H+ (R01528, EC 1.1.1.44). Catalysed by 6-phosphogluconate dehydrogenase: gntZ (S101446_00745), S101446_02554. Alternatively: 6-Phospho-D-gluconate + NAD+ <=> D-Ribulose 5-phosphate + CO2 + NADH + H+ (R10221, EC 1.1.1.343). Catalysed by 6-phosphogluconate dehydrogenase: gntZ, S101446_02554.
4. D-Ribulose 5-phosphate <=> D-Xylulose 5-phosphate (R01529, EC 5.1.3.1). Catalysed by ribulose-phosphate 3-epimerase: S101446_02721.
5. From the product of step 3: D-Ribulose 5-phosphate <=> D-Ribose 5-phosphate. D-Ribose 5-phosphate <=> D-Ribulose 5-phosphate (R01056, EC 5.3.1.6). Catalysed by ribose 5-phosphate isomerase A: rpiA (S101446_00749), S101446_02559.
6. D-Ribose 5-phosphate + D-Xylulose 5-phosphate <=> Sedoheptulose 7-phosphate + D-Glyceraldehyde 3-phosphate. Sedoheptulose 7-phosphate + D-Glyceraldehyde 3-phosphate <=> D-Ribose 5-phosphate + D-Xylulose 5-phosphate (R01641, EC 2.2.1.1). Catalysed by transketolase: tktA (S101446_00743), S101446_02552, S101446_02796.
7. Sedoheptulose 7-phosphate + D-Glyceraldehyde 3-phosphate <=> D-Erythrose 4-phosphate + D-Fructose 6-phosphate (R08575, EC 2.2.1.2). Catalysed by transaldolase / glucose-6-phosphate isomerase: talA (S101446_00744), S101446_02553.
8. D-Erythrose 4-phosphate + D-Xylulose 5-phosphate <=> D-Fructose 6-phosphate + D-Glyceraldehyde 3-phosphate. D-Fructose 6-phosphate + D-Glyceraldehyde 3-phosphate <=> D-Erythrose 4-phosphate + D-Xylulose 5-phosphate (R01067, EC 2.2.1.1). Catalysed by transketolase: tktA, S101446_02552, S101446_02796.
9. D-Fructose 6-phosphate <=> alpha-D-Glucose 6-phosphate. alpha-D-Glucose 6-phosphate <=> D-Fructose 6-phosphate (R13199, EC 5.3.1.9). Catalysed by transaldolase / glucose-6-phosphate isomerase: talA, S101446_02553.
10. alpha-D-Glucose 6-phosphate <=> beta-D-Glucose 6-phosphate (R02739, EC 5.3.1.9). Catalysed by transaldolase / glucose-6-phosphate isomerase: talA, S101446_02553.

Entner-Doudoroff pathway, glucose-6P => glyceraldehyde-3P + pyruvate (module M00008, complete in this genome):
1. beta-D-Glucose 6-phosphate <=> D-Glucono-1,5-lactone 6-phosphate. Reaction R02736 (g6pD, S101446_01192, S101446_02454, S101446_02555), as in step 1 of module M00004.
2. D-Glucono-1,5-lactone 6-phosphate <=> 6-Phospho-D-gluconate. Reaction R02035 (pglS, S101446_02558, S101446_00954), as in step 2 of module M00004.
3. 6-Phospho-D-gluconate <=> 2-Dehydro-3-deoxy-6-phospho-D-gluconate. 6-Phospho-D-gluconate <=> 2-Dehydro-3-deoxy-6-phospho-D-gluconate + H2O (R02036, EC 4.2.1.12). Catalysed by phosphogluconate dehydratase: S101446_02771.
4. 2-Dehydro-3-deoxy-6-phospho-D-gluconate <=> D-Glyceraldehyde 3-phosphate + Pyruvate (R05605, EC 4.1.2.14). Catalysed by 2-dehydro-3-deoxyphosphogluconate aldolase / (4S)-4-hydroxy-2-oxoglutarate aldolase: S101446_02770.

Assimilatory sulfate reduction, sulfate => H2S (module M00176, complete in this genome):
1. Sulfate <=> Adenylyl sulfate. ATP + Sulfate <=> Diphosphate + Adenylyl sulfate (R00529, EC 2.7.7.4). Catalysed by bifunctional enzyme CysN/CysC: S101446_01006; sulfate adenylyltransferase subunit 2: cysD (S101446_01005).
2. Adenylyl sulfate <=> 3'-Phosphoadenylyl sulfate. ATP + Adenylyl sulfate <=> ADP + 3'-Phosphoadenylyl sulfate (R00509, EC 2.7.1.25). Catalysed by bifunctional enzyme CysN/CysC: S101446_01006.
3. 3'-Phosphoadenylyl sulfate <=> Sulfite. Thioredoxin + 3'-Phosphoadenylyl sulfate <=> Thioredoxin disulfide + Sulfite + Adenosine 3',5'-bisphosphate (R02021, EC 1.8.4.8). Catalysed by phosphoadenosine phosphosulfate reductase: cysH (S101446_01004).
4. Sulfite <=> Hydrogen sulfide. Hydrogen sulfide + 3 NADP+ + 3 H2O <=> Sulfite + 3 NADPH + 3 H+ (R00858, EC 1.8.1.2). Catalysed by sulfite reductase (NADPH) flavoprotein alpha-component: nasA (S101446_03205); sulfite reductase (NADPH) hemoprotein beta-component: cysI (S101446_01008).

Reductive pentose phosphate cycle (Calvin cycle) (module M00165, partly present):
1. CO2 + D-Ribulose 1,5-bisphosphate <=> 3-Phospho-D-glycerate. Reaction R00024.
2. 3-Phospho-D-glycerate <=> 3-Phospho-D-glyceroyl phosphate. ATP + 3-Phospho-D-glycerate <=> ADP + 3-Phospho-D-glyceroyl phosphate (R01512, EC 2.7.2.3). Catalysed by phosphoglycerate kinase: S101446_02794.
3. 3-Phospho-D-glyceroyl phosphate <=> D-Glyceraldehyde 3-phosphate. D-Glyceraldehyde 3-phosphate + Orthophosphate + NAD+ <=> 3-Phospho-D-glyceroyl phosphate + NADH + H+ (R01061, EC 1.2.1.12). Catalysed by glyceraldehyde 3-phosphate dehydrogenase (phosphorylating): gapA (S101446_02795).
4. D-Glyceraldehyde 3-phosphate <=> Glycerone phosphate (R01015, EC 5.3.1.1). Catalysed by triosephosphate isomerase (TIM): tpiA (S101446_01158).
5. D-Glyceraldehyde 3-phosphate + Glycerone phosphate <=> D-Fructose 1,6-bisphosphate. D-Fructose 1,6-bisphosphate <=> Glycerone phosphate + D-Glyceraldehyde 3-phosphate (R01068, EC 4.1.2.13). Catalysed by fructose-bisphosphate aldolase, class I: aldO (S101446_00550), S101446_00741; fructose-bisphosphate aldolase, class II: fbaA (S101446_00378).
6. D-Fructose 1,6-bisphosphate <=> D-Fructose 6-phosphate. D-Fructose 1,6-bisphosphate + H2O <=> D-Fructose 6-phosphate + Orthophosphate (R00762, EC 3.1.3.11). Catalysed by fructose-1,6-bisphosphatase II / sedoheptulose-1,7-bisphosphatase: S101446_00377.
7. D-Fructose 6-phosphate + D-Glyceraldehyde 3-phosphate <=> D-Erythrose 4-phosphate + D-Xylulose 5-phosphate. Reaction R01067 (tktA, S101446_02552, S101446_02796), as in step 8 of module M00004.
8. D-Erythrose 4-phosphate + Glycerone phosphate <=> Sedoheptulose 1,7-bisphosphate. Sedoheptulose 1,7-bisphosphate <=> Glycerone phosphate + D-Erythrose 4-phosphate (R01829, EC 4.1.2.13). Catalysed by fructose-bisphosphate aldolase, class I: aldO, S101446_00741; fructose-bisphosphate aldolase, class II: fbaA.
9. From the product of step 7: D-Erythrose 4-phosphate + D-Fructose 6-phosphate <=> Sedoheptulose 7-phosphate + D-Glyceraldehyde 3-phosphate. Reaction R08575 (talA, S101446_02553), as in step 7 of module M00004.
10. From the product of step 8: Sedoheptulose 1,7-bisphosphate <=> Sedoheptulose 7-phosphate. Sedoheptulose 1,7-bisphosphate + H2O <=> Sedoheptulose 7-phosphate + Orthophosphate (R01845, EC 3.1.3.11, 3.1.3.37). Catalysed by fructose-1,6-bisphosphatase II / sedoheptulose-1,7-bisphosphatase: S101446_00377.
11. Sedoheptulose 7-phosphate + D-Glyceraldehyde 3-phosphate <=> D-Ribose 5-phosphate + D-Xylulose 5-phosphate. Reaction R01641 (tktA, S101446_02552, S101446_02796), as in step 6 of module M00004.
12. D-Ribose 5-phosphate <=> D-Ribulose 5-phosphate. Reaction R01056 (rpiA, S101446_02559), as in step 5 of module M00004.
13. From the product of step 11: D-Xylulose 5-phosphate <=> D-Ribulose 5-phosphate. Reaction R01529 (S101446_02721), as in step 4 of module M00004.
14. D-Ribulose 5-phosphate <=> D-Ribulose 1,5-bisphosphate. Reaction R01523.

Reductive citrate cycle (Arnon-Buchanan cycle) (module M00173, partly present):
1. Acetyl-CoA <=> Pyruvate. Reaction R01196 or R10866.
2. Pyruvate <=> Phosphoenolpyruvate. ATP + Pyruvate + Orthophosphate <=> AMP + Phosphoenolpyruvate + Diphosphate (R00206, EC 2.7.9.1). Catalysed by pyruvate, orthophosphate dikinase: ppdK (S101446_01611).
3. Phosphoenolpyruvate <=> Oxaloacetate. Orthophosphate + Oxaloacetate <=> H2O + Phosphoenolpyruvate + CO2 (R00345, EC 4.1.1.31). Catalysed by phosphoenolpyruvate carboxylase: S101446_01349.
4. Oxaloacetate <=> (S)-Malate. Reaction R00342.
5. (S)-Malate <=> Fumarate. (S)-Malate <=> Fumarate + H2O (R01082, EC 4.2.1.2). Catalysed by fumarate hydratase, class I: fumA (S101446_02527); fumarate hydratase, class II: fumC (S101446_02160).
6. Fumarate <=> Succinate. Quinone + Succinate <=> Hydroquinone + Fumarate (R02164, EC 1.3.5.1). Catalysed by succinate dehydrogenase flavoprotein subunit: sdhA (S101446_02450); succinate dehydrogenase iron-sulfur subunit: sdhB (S101446_02449).
7. Succinate <=> Succinyl-CoA. ATP + Succinate + CoA <=> ADP + Orthophosphate + Succinyl-CoA (R00405, EC 6.2.1.5). Catalysed by succinyl-CoA synthetase alpha subunit: sucD (S101446_00032); succinyl-CoA synthetase beta subunit: sucC (S101446_00033).
8. Succinyl-CoA <=> 2-Oxoglutarate. Reaction R01197.
9. 2-Oxoglutarate <=> Isocitrate. Isocitrate + NADP+ <=> 2-Oxoglutarate + CO2 + NADPH + H+ (R00267, EC 1.1.1.42). Catalysed by isocitrate dehydrogenase: idh1 (S101446_02102).
10. Isocitrate <=> cis-Aconitate. Isocitrate <=> cis-Aconitate + H2O (R01900, EC 4.2.1.3). Catalysed by aconitate hydratase A / 2-methylisocitrate dehydratase: acnA (S101446_02412).
11. cis-Aconitate <=> Citrate. Citrate <=> cis-Aconitate + H2O (R01325, EC 4.2.1.3). Catalysed by aconitate hydratase A / 2-methylisocitrate dehydratase: acnA.
12. Citrate <=> (3S)-Citryl-CoA. Reaction R01322.
13. (3S)-Citryl-CoA <=> Oxaloacetate + Acetyl-CoA. Reaction R00354.

Nicotinate degradation, nicotinate => fumarate (module M00622, partly present):
1. Nicotinate <=> 6-Hydroxynicotinate. Reaction R09473.
2. 6-Hydroxynicotinate <=> 2,5-Dihydroxypyridine. 6-Hydroxynicotinate + NADH + Oxygen + H+ <=> 2,5-Dihydroxypyridine + NAD+ + CO2 + H2O (R08764, EC 1.14.13.114). Catalysed by 6-hydroxynicotinate 3-monooxygenase: S101446_01671.
3. 2,5-Dihydroxypyridine <=> N-Formylmaleamic acid. 2,5-Dihydroxypyridine + Oxygen <=> N-Formylmaleamic acid (R09125, EC 1.13.11.9). Catalysed by 2,5-dihydroxypyridine 5,6-dioxygenase: nicX (S101446_01672).
4. N-Formylmaleamic acid <=> Maleamate. N-Formylmaleamic acid + H2O <=> Maleamate + Formate (R09126, EC 3.5.1.106). Catalysed by N-formylmaleamate deformylase: nicD (S101446_01675).
5. Maleamate <=> Maleic acid. Maleic acid + Ammonia <=> Maleamate + H2O (R03540, EC 3.5.1.107). Catalysed by maleamate amidohydrolase: nicF (S101446_01673).
6. Maleic acid <=> Fumarate (R01087, EC 5.2.1.1). Catalysed by maleate isomerase: nicE (S101446_01674).

Further reactions:
* Acetyl-CoA <=> Malonyl-CoA. ATP + Acetyl-CoA + HCO3- <=> ADP + Orthophosphate + Malonyl-CoA (R00742, EC 6.4.1.2). Catalysed by acetyl-CoA carboxylase, biotin carboxylase subunit: accC (S101446_00567), S101446_02403; acetyl-CoA carboxylase carboxyl transferase subunit alpha: accA (S101446_02889); acetyl-CoA carboxylase carboxyl transferase subunit beta: accD (S101446_02351); acetyl-CoA carboxylase biotin carboxyl carrier protein: S101446_00566, S101446_00568.
* Propenoyl-CoA <=> Propanoyl-CoA. Propanoyl-CoA + NADP+ <=> Propenoyl-CoA + NADPH + H+ (R00919, EC 1.3.1.-). Catalysed by acrylyl-CoA reductase (NADPH): S101446_02483.
* Oxaloacetate + Acetyl-CoA <=> Citrate. Citrate + CoA <=> Acetyl-CoA + H2O + Oxaloacetate (R00351, EC 2.3.3.1). Catalysed by citrate synthase: gltA (S101446_01074).
* Isocitrate <=> Oxalosuccinate. Isocitrate + NADP+ <=> Oxalosuccinate + NADPH + H+ (R01899, EC 1.1.1.42). Catalysed by isocitrate dehydrogenase: idh1.
* Oxalosuccinate <=> 2-Oxoglutarate. Oxalosuccinate <=> 2-Oxoglutarate + CO2 (R00268, EC 1.1.1.42). Catalysed by isocitrate dehydrogenase: idh1.
* 2-Oxoglutarate <=> L-Glutamate. L-Glutamate + NADP+ + H2O <=> 2-Oxoglutarate + Ammonia + NADPH + H+ (R00248, EC 1.4.1.13). Catalysed by glutamate synthase (NADPH) large chain: S101446_02946; glutamate synthase (NADPH) small chain: S101446_02945.
* 5-Aminopentanamide <=> 5-Aminopentanoate. 5-Aminopentanamide + H2O <=> 5-Aminopentanoate + Ammonia (R02273, EC 3.5.1.30). Catalysed by 5-aminopentanamidase: nta1 (S101446_00641).
* 5-Aminopentanoate <=> 5-Oxopentanoate. 5-Aminopentanoate + 2-Oxoglutarate <=> 5-Oxopentanoate + L-Glutamate (R02274, EC 2.6.1.48). Catalysed by 4-aminobutyrate aminotransferase / (S)-3-amino-2-methylpropionate transaminase / 5-aminovalerate transaminase: gabT (S101446_00354).
* 5-Oxopentanoate <=> Glutarate. 5-Oxopentanoate + NAD+ + H2O <=> Glutarate + NADH + H+ (R02401, EC 1.2.1.20). Catalysed by succinate-semialdehyde dehydrogenase / glutarate-semialdehyde dehydrogenase: gabD (S101446_00353), S101446_00474, S101446_01237, S101446_01621.
* Delta1-Piperideine-2-carboxylate <=> L-Pipecolate. L-Pipecolate + NADP+ <=> Delta1-Piperideine-2-carboxylate + NADPH + H+ (R02203, EC 1.5.1.1). Catalysed by 1-piperideine-2-carboxylate/1-pyrroline-2-carboxylate reductase [NAD(P)H]: S101446_01615.
* Glycine <=> L-Serine. 5,10-Methylenetetrahydrofolate + Glycine + H2O <=> Tetrahydrofolate + L-Serine (R00945, EC 2.1.2.1). Catalysed by glycine hydroxymethyltransferase: glyA (S101446_00991).
* Hydroxypyruvate <=> D-Glycerate. D-Glycerate + NAD+ <=> Hydroxypyruvate + NADH + H+ (R01388, EC 1.1.1.81). Catalysed by glyoxylate/hydroxypyruvate reductase: ghrA (S101446_03164).
* D-Glycerate <=> 2-Phospho-D-glycerate. D-Glycerate + ATP <=> 2-Phospho-D-glycerate + ADP (R08572, EC 2.7.1.165). Catalysed by glycerate 2-kinase: S101446_02803.
* 2-Phospho-D-glycerate <=> Phosphoenolpyruvate. 2-Phospho-D-glycerate <=> Phosphoenolpyruvate + H2O (R00658, EC 4.2.1.11). Catalysed by enolase 1/2/3: S101446_00974, S101446_03100.
* trans-Cinnamate <=> cis-3-(3-Carboxyethenyl)-3,5-cyclohexadiene-1,2-diol. trans-Cinnamate + Oxygen + NADH + H+ <=> cis-3-(3-Carboxyethenyl)-3,5-cyclohexadiene-1,2-diol + NAD+ (R06783, EC 1.14.12.19). Catalysed by 3-phenylpropionate/trans-cinnamate dioxygenase ferredoxin reductase component: hcaD (S101446_03116).
* Acetate <=> Acetyl phosphate. ATP + Acetate <=> ADP + Acetyl phosphate (R00315, EC 2.7.2.1). Catalysed by acetate kinase: S101446_02247.
* 10-Formyltetrahydrofolate <=> 5,10-Methenyltetrahydrofolate. 5,10-Methenyltetrahydrofolate + H2O <=> 10-Formyltetrahydrofolate + H+ (R01655, EC 3.5.4.9). Catalysed by methylenetetrahydrofolate dehydrogenase (NADP+) / methenyltetrahydrofolate cyclohydrolase: folD (S101446_00760), S101446_02375.
* 5,10-Methenyltetrahydrofolate <=> 5,10-Methylenetetrahydrofolate. 5,10-Methylenetetrahydrofolate + NADP+ <=> 5,10-Methenyltetrahydrofolate + NADPH (R01220, EC 1.5.1.5). Catalysed by methylenetetrahydrofolate dehydrogenase (NADP+) / methenyltetrahydrofolate cyclohydrolase: folD, S101446_02375.
* L-Aspartate <=> 4-Phospho-L-aspartate. ATP + L-Aspartate <=> ADP + 4-Phospho-L-aspartate (R00480, EC 2.7.2.4). Catalysed by aspartate kinase: lysC (S101446_00956).
* 4-Phospho-L-aspartate <=> L-Aspartate 4-semialdehyde. L-Aspartate 4-semialdehyde + Orthophosphate + NADP+ <=> 4-Phospho-L-aspartate + NADPH + H+ (R02291, EC 1.2.1.11). Catalysed by aspartate-semialdehyde dehydrogenase: S101446_02453.
* Nitrite <=> Ammonia. Ammonia + 3 NAD+ + 2 H2O <=> Nitrite + 3 NADH + 3 H+ (R00787, EC 1.7.1.15). Catalysed by nitrite reductase (NADH) large subunit: nirB (S101446_03204).
* (Z)-But-2-ene-1,2,3-tricarboxylate <=> (2S,3R)-3-Hydroxybutane-1,2,3-tricarboxylate. (2S,3R)-3-Hydroxybutane-1,2,3-tricarboxylate <=> (Z)-But-2-ene-1,2,3-tricarboxylate + H2O (R04425, EC 4.2.1.99). Catalysed by aconitate hydratase A / 2-methylisocitrate dehydratase: acnA.
* (S)-Malate <=> Oxaloacetate. (S)-Malate + Quinone <=> Oxaloacetate + Hydroquinone (R00361, EC 1.1.5.4). Catalysed by malate dehydrogenase (quinone): S101446_02901.
* Acetaldehyde <=> Acetate. Acetaldehyde + NAD+ + H2O <=> Acetate + NADH + H+ (R00710, EC 1.2.1.3). Catalysed by aldehyde dehydrogenase (NAD+): S101446_00292.
* Acetaldehyde <=> Acetate. Acetaldehyde + NADP+ + H2O <=> Acetate + NADPH + H+ (R00711, EC 1.2.1.-). Catalysed by aldehyde dehydrogenase: aldB (S101446_00387).
* Glycolaldehyde <=> Glycolate. Glycolaldehyde + NAD+ + H2O <=> Glycolate + NADH + H+ (R01333, EC 1.2.1.21). Catalysed by lactaldehyde dehydrogenase / glycolaldehyde dehydrogenase: aldA (S101446_02805).
* Glycolate <=> Glyoxylate. Glycolate + NADP+ <=> Glyoxylate + NADPH + H+ (R00465, EC 1.1.1.79). Catalysed by glyoxylate/hydroxypyruvate reductase: ghrA.
* Succinate <=> Succinyl-CoA. Succinyl-CoA + Acetate <=> Acetyl-CoA + Succinate (R10343, EC 2.8.3.18). Catalysed by succinyl-CoA:acetate CoA-transferase: aarC (S101446_01070).
* Pyruvate <=> Phosphoenolpyruvate. ATP + Pyruvate <=> ADP + Phosphoenolpyruvate (R00200, EC 2.7.1.40). Catalysed by pyruvate kinase: S101446_02257.
* Pyruvate <=> Acetyl-CoA. Pyruvate + CoA + NAD+ <=> Acetyl-CoA + CO2 + NADH + H+ (R00209, EC 1.2.1.104). Catalysed by pyruvate dehydrogenase E1 component subunit alpha: pdhA (S101446_01151); pyruvate dehydrogenase E1 component subunit beta: S101446_01150; dihydrolipoyl dehydrogenase: pdhD (S101446_01148), S101446_02462; pyruvate dehydrogenase E2 component (dihydrolipoyllysine-residue acetyltransferase): dlsT (S101446_01149), S101446_03130.
* Pyruvate + Succinate semialdehyde <=> 2,4-Dihydroxyhept-2-enedioate. Succinate semialdehyde + Pyruvate <=> 2,4-Dihydroxyhept-2-enedioate (R01647, EC 4.1.2.52). Catalysed by 4-hydroxy-2-oxoheptanedioate aldolase: garL (S101446_00526).
* Succinate semialdehyde <=> Succinate. Succinate semialdehyde + NAD+ + H2O <=> Succinate + NADH + H+ (R00713, EC 1.2.1.16). Catalysed by succinate-semialdehyde dehydrogenase / glutarate-semialdehyde dehydrogenase: gabD, S101446_00474, S101446_01237, S101446_01621.
* Succinate semialdehyde <=> Succinate. Succinate semialdehyde + NADP+ + H2O <=> Succinate + NADPH + H+ (R00714, EC 1.2.1.16, 1.2.1.79). Catalysed by succinate-semialdehyde dehydrogenase / glutarate-semialdehyde dehydrogenase: gabD, S101446_00474, S101446_01237, S101446_01621.
* L-Glutamate <=> L-Glutamine. 2 L-Glutamate + NADP+ <=> L-Glutamine + 2-Oxoglutarate + NADPH + H+ (R00114, EC 1.4.1.13). Catalysed by glutamate synthase (NADPH) large chain: S101446_02946; glutamate synthase (NADPH) small chain: S101446_02945.
* 2-Oxoglutarate <=> Succinyl-CoA. 2-Oxoglutarate + CoA + NAD+ <=> Succinyl-CoA + CO2 + NADH + H+ (R08549, EC 1.2.1.105). Catalysed by 2-oxoglutarate dehydrogenase E1 component: ogdH (S101446_02460); dihydrolipoyl dehydrogenase: pdhD, S101446_02462; 2-oxoglutarate dehydrogenase E2 component (dihydrolipoamide succinyltransferase): S101446_02461.
* 4-Aminobutanoate <=> Succinate semialdehyde. 4-Aminobutanoate + 2-Oxoglutarate <=> Succinate semialdehyde + L-Glutamate (R01648, EC 2.6.1.19). Catalysed by 4-aminobutyrate aminotransferase / (S)-3-amino-2-methylpropionate transaminase / 5-aminovalerate transaminase: gabT.
* 4-Aminobutanoate <=> Succinate semialdehyde. 4-Aminobutanoate + Pyruvate <=> Succinate semialdehyde + L-Alanine (R10178, EC 2.6.1.96). Catalysed by 4-aminobutyrate---pyruvate transaminase: spuC (S101446_00109).
* L-Glutamate <=> L-Glutamyl-tRNA(Glu). tRNA(Glu) + L-Glutamate + ATP <=> L-Glutamyl-tRNA(Glu) + Diphosphate + AMP (R05578, EC 6.1.1.17). Catalysed by glutamyl-tRNA synthetase: earS (S101446_01791), S101446_02870.
* 5-Aminolevulinate <=> Porphobilinogen. 2 5-Aminolevulinate <=> Porphobilinogen + 2 H2O (R00036, EC 4.2.1.24). Catalysed by porphobilinogen synthase: hemB (S101446_00993).
* Porphobilinogen <=> Hydroxymethylbilane. 4 Porphobilinogen + H2O <=> Hydroxymethylbilane + 4 Ammonia (R00084, EC 2.5.1.61). Catalysed by hydroxymethylbilane synthase: hemC (S101446_02970).
* Hydroxymethylbilane <=> Uroporphyrinogen III. Hydroxymethylbilane <=> Uroporphyrinogen III + H2O (R03165, EC 4.2.1.75). Catalysed by uroporphyrinogen-III synthase: hemD (S101446_02971).
* Uroporphyrinogen III <=> Precorrin 2. 2 S-Adenosyl-L-methionine + Uroporphyrinogen III <=> 2 S-Adenosyl-L-homocysteine + Precorrin 2 (R03194, EC 2.1.1.107). Catalysed by uroporphyrin-III C-methyltransferase / precorrin-2 dehydrogenase / sirohydrochlorin ferrochelatase: cysG (S101446_02066).
* Precorrin 2 <=> Sirohydrochlorin. Precorrin 2 + NAD+ <=> Sirohydrochlorin + NADH + H+ (R03947, EC 1.3.1.76). Catalysed by uroporphyrin-III C-methyltransferase / precorrin-2 dehydrogenase / sirohydrochlorin ferrochelatase: cysG.
* Isocitrate <=> 2-Oxoglutarate. Isocitrate + NAD+ <=> 2-Oxoglutarate + CO2 + NADH + H+ (R00709, EC 1.1.1.41). Catalysed by isocitrate dehydrogenase (NAD+): idh3 (S101446_03035).
* 3-Phospho-D-glycerate <=> 3-Phosphonooxypyruvate. 3-Phospho-D-glycerate + NAD+ <=> 3-Phosphonooxypyruvate + NADH + H+ (R01513, EC 1.1.1.95). Catalysed by D-3-phosphoglycerate dehydrogenase / 2-oxoglutarate reductase: serA (S101446_00923).
* D-Fructose 6-phosphate <=> D-Erythrose 4-phosphate. D-Fructose 6-phosphate + Orthophosphate <=> Acetyl phosphate + D-Erythrose 4-phosphate + H2O (R00761, EC 4.1.2.22). Catalysed by xylulose-5-phosphate/fructose-6-phosphate phosphoketolase: S101446_02245.
* D-Ribose 5-phosphate <=> 5-Phospho-alpha-D-ribose 1-diphosphate. ATP + D-Ribose 5-phosphate <=> AMP + 5-Phospho-alpha-D-ribose 1-diphosphate (R01049, EC 2.7.6.1). Catalysed by ribose-phosphate pyrophosphokinase: prpS (S101446_02659).
* Delta1-Piperideine-2-carboxylate <=> L-Pipecolate. L-Pipecolate + NAD+ <=> Delta1-Piperideine-2-carboxylate + NADH + H+ (R02201, EC 1.5.1.1). Catalysed by 1-piperideine-2-carboxylate/1-pyrroline-2-carboxylate reductase [NAD(P)H]: S101446_01615.
* L-Serine <=> O-Acetyl-L-serine. L-Serine + Acetyl-CoA <=> O-Acetyl-L-serine + CoA (R00586, EC 2.3.1.30). Catalysed by serine O-acetyltransferase: cysE (S101446_02753).
* Hydrogen sulfide + O-Acetyl-L-serine <=> Acetate + L-Cysteine. O-Acetyl-L-serine + Hydrogen sulfide <=> L-Cysteine + Acetate (R00897, EC 2.5.1.47). Catalysed by cysteine synthase: cysK (S101446_01801), S101446_01958.
* L-Serine <=> 5,10-Methylenetetrahydromethanopterin. L-Serine + 5,6,7,8-Tetrahydromethanopterin <=> 5,10-Methylenetetrahydromethanopterin + Glycine + H2O (R09099, EC 2.1.2.1). Catalysed by glycine hydroxymethyltransferase: glyA.
